# Cardiolipin Biosynthesis CL(14:0/15:1(9Z)/20:0/23:1(9Z)) (SMP0008092, PW008950)

Organism: Saccharomyces cerevisiae
Category: Metabolite Pathway / Metabolic

## Summary
The biosynthesis of cardiolipin (CL) begins in the endoplasmic reticulum. Glycerone phosphate interacts with an NADPH resulting in the release of NADP and glycerol 3-phosphate. Glycerol 3-phosphate reacts with glycerol-3-phosphate O-acyltransferase resulting in the release of 1-acyl-sn-glycerol 3-phosphate (lysophosphatidic acid or LysoPA). The resulting compound reacts with an acyl-CoA via lysophosphatidate acyltransferase, resulting in the release of a phosphatidic acid (PA or 1,2-diacyl-sn-glycerol 3-phosphate). Phosphatidic acid is transported to the mitochondrial outer membrane. Once in, it gets transported into the mitochondrial inner membrane. The phosphatidic acid reacts with cytidine triphosphate through a phosphatidate cytidyltransferase resulting in the release of a CDP-diacylglycerol (CDP-DG). The resulting compound reacts with a glycerol 3-phosphate through a CDP-diacylglycerol-glycerol-3-phosphate 3-phosphatidyltransferase resulting in the release of cytidine monophosphate and phosphatidylglycerophosphate (PGP). PGP reacts with phosphatidylglycerophosphatase GEP4 resulting in the release of phosphatidylglycerol (PG). PG reacts with a CDP-DG through a cardiolipin synthase resulting in the release of CL and cytidine monophosphate. Cardiolipin remodelling begins with the removal of an acyl chain to form 1-monolysocardiolipin (1-MLCL) via the lipase Cld1p. This is followed by the enzyme Taz1p transferring an acyl chain from a phospholipid (e.g. phosphatidylcholine) to reform cardiolipin.

## Proteins
Glycerol-3-phosphate O-acyltransferase 2 (GPT2, P36148); Glycerol-3-phosphate O-acyltransferase 1 (SCT1, P32784); acyl-CoA:lyso-phospholipid acyltransferase (ALE1, Q08548); Probable 1-acyl-sn-glycerol-3-phosphate acyltransferase (SLC1, P33333); Lipase 4 (TGL4, P36165); Lysophosphatidic acid:oleoyl-CoA acyltransferase 1 (LOA1, Q06508); Lipase 5 (TGL5, Q12043); CDP-diacylglycerol--glycerol-3-phosphate 3-phosphatidyltransferase (PGS1, P25578); Phosphatidate cytidylyltransferase, mitochondrial (TAM41, P53230); Phosphatidylglycerophosphatase GEP4, mitochondrial (GEP4, P38812); Protein UPS1, mitochondrial (UPS1, Q05776); Mitochondrial distribution and morphology protein 34 (MDM34, P53083); Phosphatidate cytidylyltransferase (CDS1, P38221); Mitochondrial distribution and morphology protein 35 (MDM35, O60200); Maintenance of mitochondrial morphology protein 1 (MMM1, P41800); Mitochondrial distribution and morphology protein 10 (MDM10, P18409); Mitochondrial distribution and morphology protein 12 (MDM12, Q92328); Cardiolipin synthase (CMP-forming) (CRD1, Q07560); lipase Cldp1 (CENPK1137D_3078, N1P9W4); transacylase Taz1p (CENPK1137D_1833, N1NWI7)

## Metabolites
(2E)-Hexadecenoyl-CoA; 1-MLCL(0:0/16:0/16:0/16:0); 1-palmitoylglycerol 3-phosphate; 2-MLCL(16:0/16:0/16:0/0:0); CDP-DG(14:0/15:1(9Z)); CDP-DG(20:0/23:1(9Z)); CL(14:0/15:1(9Z)/20:0/23:1(9Z)); Coenzyme A; Cytidine monophosphate; Cytidine triphosphate; Glycerol 3-phosphate; Glycerone phosphate; Hydrogen Ion; NADP; NADPH; PA(14:0/15:1(9Z)); PG(16:0/16:0); PGP(16:0/16:0); Palmityl-CoA; Phosphate; Pyrophosphate; Water

## Steps
1. Hydrogen Ion + Glycerone phosphate + NADPH => NADP + Glycerol 3-phosphate
2. (2E)-Hexadecenoyl-CoA + Glycerol 3-phosphate => Coenzyme A + 1-palmitoylglycerol 3-phosphate; catalysed by Glycerol-3-phosphate O-acyltransferase (GPT2, SCT1)
3. Palmityl-CoA + 1-palmitoylglycerol 3-phosphate => Coenzyme A + PA(14:0/15:1(9Z)); catalysed by oleoyl-CoA: lysophosphatidate acyltransferase (LOA1, ALE1, TGL4, SLC1, TGL5)
4. Transport: PA(14:0/15:1(9Z)) [Mitochondrial Outer Membrane] => PA(14:0/15:1(9Z)) [Inner Membrane]; transporter: Ups1/Mdm35p heterodimer (UPS1, MDM35)
5. Transport: PA(14:0/15:1(9Z)) [Endoplasmic Reticulum] => PA(14:0/15:1(9Z)) [Mitochondrial Outer Membrane]; transporter: ERMES COMPLEX (MMM1, MDM12, MDM10, MDM34)
6. Cytidine triphosphate + PA(14:0/15:1(9Z)) + Hydrogen Ion => CDP-DG(14:0/15:1(9Z)) + Pyrophosphate; catalysed by Phosphatidate cytidylyltransferase (CDS1, TAM41); EC 2.7.7.41
7. CDP-DG(14:0/15:1(9Z)) + Glycerol 3-phosphate => Cytidine monophosphate + PGP(16:0/16:0) + Hydrogen Ion; catalysed by CDP-diacylglycerol--glycerol-3-phosphate 3-phosphatidyltransferase (PGS1); EC 2.7.8.5
8. Water + PGP(16:0/16:0) => PG(16:0/16:0) + Phosphate; catalysed by Phosphatidylglycerophosphatase GEP4, mitochondrial (GEP4); EC 3.1.3.27
9. PG(16:0/16:0) + CDP-DG(20:0/23:1(9Z)) => Cytidine monophosphate + Hydrogen Ion + CL(14:0/15:1(9Z)/20:0/23:1(9Z)); catalysed by Cardiolipin synthase (CMP-forming) (CRD1); EC 2.7.8.41
10. CL(14:0/15:1(9Z)/20:0/23:1(9Z)) => CL(14:0/15:1(9Z)/20:0/23:1(9Z)) (the change is not specified)
11. CL(14:0/15:1(9Z)/20:0/23:1(9Z)) => 1-MLCL(0:0/16:0/16:0/16:0); catalysed by lipase Cldp1 (CENPK1137D_3078)
12. 1-MLCL(0:0/16:0/16:0/16:0) => 2-MLCL(16:0/16:0/16:0/0:0)
13. 2-MLCL(16:0/16:0/16:0/0:0) => 2-MLCL(16:0/16:0/16:0/0:0) (the change is not specified)
14. 2-MLCL(16:0/16:0/16:0/0:0) => CL(14:0/15:1(9Z)/20:0/23:1(9Z)); catalysed by transacylase Taz1p (CENPK1137D_1833)

## References
PMID 8196651, PMID 7961476, PMID 15210723, PMID 7476212, PMID 8789261, PMID 9169874, PMID 11544256, PMID 8196765, PMID 24374639, PMID 7608137, PMID 1332308, PMID 8972579, PMID 8203164